A KEGG organism pathway
Organism: Gelria sp. Kuro-4 (Prokaryotes > Bacteria > Clostridia > Gelria)
The steps and any description are KEGG's general ones. This genome's genes are matched to them by orthology.
Only part of this genome's gene assignments is listed here. (part 2 of 5)

Reaction sequence 16
Step 1: IMP <=> N6-(1,2-Dicarboxyethyl)-AMP. GTP + IMP + L-Aspartate <=> GDP + Orthophosphate + N6-(1,2-Dicarboxyethyl)-AMP (R01135, EC 6.3.4.4). Catalysed by adenylosuccinate synthase: purA (kuro4_06540).
Step 2: N6-(1,2-Dicarboxyethyl)-AMP <=> AMP. N6-(1,2-Dicarboxyethyl)-AMP <=> Fumarate + AMP (R01083, EC 4.3.2.2). Catalysed by adenylosuccinate lyase: kuro4_12350.
Step 3: AMP <=> ADP. ATP + AMP <=> 2 ADP (R00127, EC 2.7.4.3). Catalysed by adenylate kinase: adk (kuro4_10710).
Step 4: ADP <=> ATP. ATP + NDP <=> ADP + Nucleoside triphosphate (R00331, EC 2.7.4.6). Catalysed by nucleoside-diphosphate kinase: ndk.

Reaction sequence 17
Step 1: L-Arginine <=> Agmatine. L-Arginine <=> Agmatine + CO2 (R00566, EC 4.1.1.19). Catalysed by arginine decarboxylase: kuro4_18050.
Step 2: Agmatine <=> Putrescine. Agmatine + H2O <=> Putrescine + Urea (R01157, EC 3.5.3.11). Catalysed by agmatinase: kuro4_07070.
Step 3: New starting compound: S-Adenosyl-L-methionine <=> S-Adenosylmethioninamine. S-Adenosyl-L-methionine + H+ <=> S-Adenosylmethioninamine + CO2 (R00178, EC 4.1.1.50). Catalysed by S-adenosylmethionine decarboxylase: speH (kuro4_18510).
Step 4: S-Adenosylmethioninamine + Putrescine <=> Spermidine. S-Adenosylmethioninamine + Putrescine <=> 5'-Methylthioadenosine + Spermidine (R01920, EC 2.5.1.16). Catalysed by spermidine synthase: speE (kuro4_07060).

Reaction sequence 18
Step 1: Tetrahydrofolate <=> 5,10-Methylenetetrahydrofolate. 5,10-Methylenetetrahydrofolate + Glycine + H2O <=> Tetrahydrofolate + L-Serine (R00945, EC 2.1.2.1). Catalysed by glycine hydroxymethyltransferase: kuro4_08800.
Step 2: 5,10-Methylenetetrahydrofolate <=> 5,10-Methenyltetrahydrofolate. 5,10-Methylenetetrahydrofolate + NADP+ <=> 5,10-Methenyltetrahydrofolate + NADPH (R01220, EC 1.5.1.5). Catalysed by methylenetetrahydrofolate dehydrogenase (NADP+) / methenyltetrahydrofolate cyclohydrolase: folD_1 (kuro4_12520), folD_2 (kuro4_16400), folD_3 (kuro4_16750).
Step 3: 5,10-Methenyltetrahydrofolate <=> 10-Formyltetrahydrofolate. 5,10-Methenyltetrahydrofolate + H2O <=> 10-Formyltetrahydrofolate + H+ (R01655, EC 3.5.4.9). Catalysed by methylenetetrahydrofolate dehydrogenase (NADP+) / methenyltetrahydrofolate cyclohydrolase: folD_1, folD_2, folD_3; methenyltetrahydrofolate cyclohydrolase: kuro4_08480.
Step 4: 10-Formyltetrahydrofolate <=> Tetrahydrofolate. Tetrahydrofolate + Formate + ATP <=> ADP + Orthophosphate + 10-Formyltetrahydrofolate (R00943, EC 6.3.4.3). Catalysed by formate--tetrahydrofolate ligase: fhs_1 (kuro4_12510), fhs_2 (kuro4_16740).

Reaction sequence 19
Step 1: 3-Methyl-2-oxobutanoic acid + Acetyl-CoA <=> alpha-Isopropylmalate. alpha-Isopropylmalate + CoA <=> Acetyl-CoA + 3-Methyl-2-oxobutanoic acid + H2O (R01213, EC 2.3.3.13). Catalysed by 2-isopropylmalate synthase: leuA (kuro4_24980).
Step 2: alpha-Isopropylmalate => (2R,3S)-3-Isopropylmalate. alpha-Isopropylmalate <=> 2-Isopropylmaleate + H2O (R03968, EC 4.2.1.33). Catalysed by 3-isopropylmalate/(R)-2-methylmalate dehydratase large subunit: leuC_1 (kuro4_04510), leuC_2 (kuro4_24970), kuro4_27070; 3-isopropylmalate/(R)-2-methylmalate dehydratase small subunit: kuro4_04520, kuro4_27080. Then: (2R,3S)-3-Isopropylmalate <=> 2-Isopropylmaleate + H2O (R04001, EC 4.2.1.33). Catalysed by 3-isopropylmalate/(R)-2-methylmalate dehydratase large subunit: leuC_1, leuC_2, kuro4_27070; 3-isopropylmalate/(R)-2-methylmalate dehydratase small subunit: kuro4_04520, kuro4_27080.
Step 3: (2R,3S)-3-Isopropylmalate <=> 4-Methyl-2-oxopentanoate. (2R,3S)-3-Isopropylmalate + NAD+ <=> (2S)-2-Isopropyl-3-oxosuccinate + NADH + H+ (R04426, EC 1.1.1.85). Catalysed by 3-isopropylmalate dehydrogenase: kuro4_24960. Then: 4-Methyl-2-oxopentanoate + CO2 <=> (2S)-2-Isopropyl-3-oxosuccinate (R01652). Non-enzymatic.

Reaction sequence 20
Step 1: D-Glucose 1-phosphate <=> dTDP-glucose. dTTP + D-Glucose 1-phosphate <=> Diphosphate + dTDP-glucose (R02328, EC 2.7.7.24). Catalysed by glucose-1-phosphate thymidylyltransferase: rfbA_1 (kuro4_22720), rfbA_2 (kuro4_27690).
Step 2: dTDP-glucose <=> dTDP-4-oxo-6-deoxy-D-glucose. dTDP-glucose <=> dTDP-4-oxo-6-deoxy-D-glucose + H2O (R06513, EC 4.2.1.46). Catalysed by dTDP-glucose 4,6-dehydratase: kuro4_22710, kuro4_27700.
Step 3: dTDP-4-oxo-6-deoxy-D-glucose <=> dTDP-4-dehydro-beta-L-rhamnose (R06514, EC 5.1.3.13). Catalysed by dTDP-4-dehydrorhamnose 3,5-epimerase: kuro4_22690, kuro4_27720.
Step 4: dTDP-4-dehydro-beta-L-rhamnose <=> dTDP-L-rhamnose. dTDP-L-rhamnose + NADP+ <=> dTDP-4-dehydro-beta-L-rhamnose + NADPH + H+ (R02777, EC 1.1.1.133). Catalysed by dTDP-4-dehydrorhamnose reductase: kuro4_22700, kuro4_27710.

Reaction sequence 21
Step 1: Octanoyl-[acp] <=> [Lipoyl-carrier protein E2]-N6-octanoyl-L-lysine. Octanoyl-[acp] + Lipoyl-carrier protein E2 <=> [Lipoyl-carrier protein E2]-N6-octanoyl-L-lysine + Acyl-carrier protein (R12427, EC 2.3.1.181). Catalysed by lipoyl(octanoyl) transferase: lipB (kuro4_02390).
Step 2: [Lipoyl-carrier protein E2]-N6-octanoyl-L-lysine <=> Enzyme N6-(dihydrolipoyl)lysine. [Lipoyl-carrier protein E2]-N6-octanoyl-L-lysine + [Fe-S] cluster scaffold protein carrying a [4Fe-4S]2+ cluster + 2 S-Adenosyl-L-methionine + 2 Reduced [2Fe-2S] ferredoxin + 8 H+ <=> Enzyme N6-(dihydrolipoyl)lysine + [Fe-S] cluster scaffold protein + 2 Hydrogen sulfide + 4 Fe2+ + 2 L-Methionine + 2 5'-Deoxyadenosine + 2 Oxidized [2Fe-2S] ferredoxin (R12423, EC 2.8.1.8). Catalysed by lipoyl synthase: lipA (kuro4_02400).
Step 3: From the substrate of step 1: Octanoyl-[acp] <=> [Glycine cleavage system H]-N6-octanoyl-L-lysine. Octanoyl-[acp] + Glycine cleavage system H <=> [Glycine cleavage system H]-N6-octanoyl-L-lysine + Acyl-carrier protein (R12428, EC 2.3.1.181). Catalysed by lipoyl(octanoyl) transferase: lipB.
Step 4: [Glycine cleavage system H]-N6-octanoyl-L-lysine <=> Dihydrolipoylprotein. [Glycine cleavage system H]-N6-octanoyl-L-lysine + [Fe-S] cluster scaffold protein carrying a [4Fe-4S]2+ cluster + 2 S-Adenosyl-L-methionine + 2 Reduced [2Fe-2S] ferredoxin + 8 H+ <=> Dihydrolipoylprotein + [Fe-S] cluster scaffold protein + 2 Hydrogen sulfide + 4 Fe2+ + 2 L-Methionine + 2 5'-Deoxyadenosine + 2 Oxidized [2Fe-2S] ferredoxin (R12424, EC 2.8.1.8). Catalysed by lipoyl synthase: lipA.

Reaction sequence 22
Step 1: 5-(2-Hydroxyethyl)-4-methylthiazole <=> 4-Methyl-5-(2-phosphooxyethyl)thiazole. ATP + 5-(2-Hydroxyethyl)-4-methylthiazole <=> ADP + 4-Methyl-5-(2-phosphooxyethyl)thiazole (R04448, EC 2.7.1.50). Catalysed by hydroxyethylthiazole kinase: thiM (kuro4_09710).
Step 2: New starting compound: 4-Amino-5-hydroxymethyl-2-methylpyrimidine <=> 4-Amino-2-methyl-5-(phosphooxymethyl)pyrimidine. ATP + 4-Amino-5-hydroxymethyl-2-methylpyrimidine <=> ADP + 4-Amino-2-methyl-5-(phosphooxymethyl)pyrimidine (R03471, EC 2.7.1.49). Catalysed by hydroxymethylpyrimidine/phosphomethylpyrimidine kinase: kuro4_09700.
Step 3: 4-Amino-2-methyl-5-(phosphooxymethyl)pyrimidine <=> 4-Amino-5-hydroxymethyl-2-methylpyrimidine diphosphate. ATP + 4-Amino-2-methyl-5-(phosphooxymethyl)pyrimidine <=> ADP + 4-Amino-5-hydroxymethyl-2-methylpyrimidine diphosphate (R04509, EC 2.7.4.7). Catalysed by hydroxymethylpyrimidine/phosphomethylpyrimidine kinase: kuro4_09700.
Step 4: 4-Amino-5-hydroxymethyl-2-methylpyrimidine diphosphate + 4-Methyl-5-(2-phosphooxyethyl)thiazole <=> Thiamin monophosphate. 4-Amino-5-hydroxymethyl-2-methylpyrimidine diphosphate + 4-Methyl-5-(2-phosphooxyethyl)thiazole <=> Diphosphate + Thiamin monophosphate (R03223, EC 2.5.1.3). Catalysed by thiamine-phosphate pyrophosphorylase: thiE (kuro4_27140).

Reaction sequence 23
Step 1: Dimethylallyl diphosphate + Isopentenyl diphosphate <=> Geranyl diphosphate. Dimethylallyl diphosphate + Isopentenyl diphosphate <=> Diphosphate + Geranyl diphosphate (R01658, EC 2.5.1.1). Catalysed by geranylgeranyl diphosphate synthase, type II: kuro4_18900.
Step 2: Geranyl diphosphate + Isopentenyl diphosphate <=> trans,trans-Farnesyl diphosphate. Geranyl diphosphate + Isopentenyl diphosphate <=> Diphosphate + trans,trans-Farnesyl diphosphate (R02003, EC 2.5.1.10). Catalysed by geranylgeranyl diphosphate synthase, type II: kuro4_18900.
Step 3: trans,trans-Farnesyl diphosphate + Isopentenyl diphosphate <=> Geranylgeranyl diphosphate. trans,trans-Farnesyl diphosphate + Isopentenyl diphosphate <=> Diphosphate + Geranylgeranyl diphosphate (R02061, EC 2.5.1.29). Catalysed by geranylgeranyl diphosphate synthase, type II: kuro4_18900.

Reaction sequence 24
Step 1: L-Glutamate <=> L-Glutamyl 5-phosphate. ATP + L-Glutamate <=> ADP + L-Glutamyl 5-phosphate (R00239, EC 2.7.2.11). Catalysed by glutamate 5-kinase: kuro4_21470.
Step 2: L-Glutamyl 5-phosphate <=> L-Glutamate 5-semialdehyde. L-Glutamate 5-semialdehyde + Orthophosphate + NADP+ <=> L-Glutamyl 5-phosphate + NADPH + H+ (R03313, EC 1.2.1.41). Catalysed by glutamate-5-semialdehyde dehydrogenase: proA (kuro4_21460).
Step 3: L-Glutamate 5-semialdehyde <=> (S)-1-Pyrroline-5-carboxylate. L-Glutamate 5-semialdehyde <=> (S)-1-Pyrroline-5-carboxylate + H2O (R03314). Non-enzymatic.
Step 4: (S)-1-Pyrroline-5-carboxylate <=> L-Proline. L-Proline + NADP+ <=> (S)-1-Pyrroline-5-carboxylate + NADPH + H+ (R01251, EC 1.5.1.2). Catalysed by pyrroline-5-carboxylate reductase: proC (kuro4_14900).

Reaction sequence 25
Step 1: alpha-D-Glucose <=> alpha-D-Glucose 6-phosphate. Reaction R01786 (kuro4_26980), as in step 1 of reaction sequence 3.
Step 2: alpha-D-Glucose 6-phosphate <=> D-Glucose 1-phosphate. D-Glucose 1-phosphate <=> alpha-D-Glucose 6-phosphate (R00959, EC 5.4.2.2). Catalysed by phosphomannomutase / phosphoglucomutase: kuro4_07800.
Step 3: D-Glucose 1-phosphate <=> UDP-glucose. UTP + D-Glucose 1-phosphate <=> Diphosphate + UDP-glucose (R00289, EC 2.7.7.9). Catalysed by UTP--glucose-1-phosphate uridylyltransferase: kuro4_07820.

Reaction sequence 26 (genes listed for only part of it)
Step 1: Pyruvate + Thiamin diphosphate => 2-(alpha-Hydroxyethyl)thiamine diphosphate. Reaction R00014.
Step 2: 2-(alpha-Hydroxyethyl)thiamine diphosphate + Enzyme N6-(lipoyl)lysine => [Dihydrolipoyllysine-residue acetyltransferase] S-acetyldihydrolipoyllysine + Thiamin diphosphate. Reaction R03270.
Step 3: [Dihydrolipoyllysine-residue acetyltransferase] S-acetyldihydrolipoyllysine => Acetyl-CoA + Enzyme N6-(dihydrolipoyl)lysine. Acetyl-CoA + Enzyme N6-(dihydrolipoyl)lysine <=> CoA + [Dihydrolipoyllysine-residue acetyltransferase] S-acetyldihydrolipoyllysine (R02569, EC 2.3.1.12). Catalysed by pyruvate dehydrogenase E2 component (dihydrolipoyllysine-residue acetyltransferase): adhC (kuro4_02340), acoC (kuro4_02910).
- Alternative to steps 1-3: Pyruvate <=> Acetyl-CoA. Pyruvate + CoA + NAD+ <=> Acetyl-CoA + CO2 + NADH + H+ (R00209, EC 1.2.1.104). Catalysed by dihydrolipoyl dehydrogenase: acoL_1 (kuro4_02330), acoL_2 (kuro4_02920); pyruvate dehydrogenase E2 component (dihydrolipoyllysine-residue acetyltransferase): adhC, acoC. Alternatively: 2 Reduced ferredoxin + Acetyl-CoA + CO2 + 2 H+ <=> 2 Oxidized ferredoxin + Pyruvate + CoA (R01196, EC 1.2.7.1, 1.2.7.11). Catalysed by pyruvate ferredoxin oxidoreductase alpha subunit: kuro4_04750, kuro4_23730, kuro4_23830; pyruvate ferredoxin oxidoreductase beta subunit: kuro4_04740, kuro4_23740; pyruvate ferredoxin oxidoreductase delta subunit: porD (kuro4_04760), kuro4_23720; pyruvate ferredoxin oxidoreductase gamma subunit: kuro4_04770, kuro4_23710, kuro4_23840; 2-oxoglutarate/2-oxoacid ferredoxin oxidoreductase subunit alpha: kuro4_02550, korA_1 (kuro4_12820), kuro4_17930, kuro4_18710, kuro4_20200, kuro4_23560, korA_2 (kuro4_26720); 2-oxoglutarate/2-oxoacid ferredoxin oxidoreductase subunit beta: kuro4_02560, korB_1 (kuro4_12830), korB_2 (kuro4_17940), kuro4_18700, kuro4_20190, kuro4_23550, korB_3 (kuro4_26710).
Step 4: Enzyme N6-(dihydrolipoyl)lysine <=> Enzyme N6-(lipoyl)lysine. Enzyme N6-(dihydrolipoyl)lysine + NAD+ <=> Enzyme N6-(lipoyl)lysine + NADH + H+ (R07618, EC 1.8.1.4). Catalysed by dihydrolipoyl dehydrogenase: acoL_1, acoL_2.

Reaction sequence 27
Step 1: Carbamoyl phosphate + L-Ornithine <=> L-Citrulline. Carbamoyl phosphate + L-Ornithine <=> Orthophosphate + L-Citrulline (R01398, EC 2.1.3.3). Catalysed by ornithine carbamoyltransferase: kuro4_09390, argF (kuro4_11410).
Step 2: L-Citrulline + L-Aspartate <=> N-(L-Arginino)succinate. ATP + L-Citrulline + L-Aspartate <=> AMP + Diphosphate + N-(L-Arginino)succinate (R01954, EC 6.3.4.5). Catalysed by argininosuccinate synthase: kuro4_11430.
Step 3: N-(L-Arginino)succinate <=> L-Arginine + Fumarate. N-(L-Arginino)succinate <=> Fumarate + L-Arginine (R01086, EC 4.3.2.1). Catalysed by argininosuccinate lyase: argH (kuro4_11440).

Reaction sequence 28
Step 1: L-Serine <=> O-Acetyl-L-serine. L-Serine + Acetyl-CoA <=> O-Acetyl-L-serine + CoA (R00586, EC 2.3.1.30). Catalysed by serine O-acetyltransferase: kuro4_12570.
Step 2: O-Acetyl-L-serine + Hydrogen sulfide <=> L-Cysteine. O-Acetyl-L-serine + Hydrogen sulfide <=> L-Cysteine + Acetate (R00897, EC 2.5.1.47). Catalysed by cysteine synthase: cysK1 (kuro4_12560), cysM (kuro4_14770).

Reaction sequence 29
Step 1: Acetyl-CoA <=> Acetyl phosphate. Acetyl-CoA + Orthophosphate <=> CoA + Acetyl phosphate (R00230, EC 2.3.1.8). Catalysed by phosphate acetyltransferase: eutD (kuro4_15510); putative phosphotransacetylase: pduL (kuro4_26290).
Step 2: Acetyl phosphate <=> Acetate. ATP + Acetate <=> ADP + Acetyl phosphate (R00315, EC 2.7.2.1). Catalysed by acetate kinase: kuro4_15520.

Reaction sequence 30
Step 1: GDP-mannose <=> GDP-4-dehydro-6-deoxy-D-mannose. GDP-mannose <=> GDP-4-dehydro-6-deoxy-D-mannose + H2O (R00888, EC 4.2.1.47). Catalysed by GDPmannose 4,6-dehydratase: gmdA (kuro4_27650).
Step 2: GDP-4-dehydro-6-deoxy-D-mannose <=> GDP-L-fucose. GDP-L-fucose + NADP+ <=> GDP-4-dehydro-6-deoxy-D-mannose + NADPH + H+ (R05692, EC 1.1.1.271). Catalysed by GDP-L-fucose synthase: fcl (kuro4_27640).

Reaction sequence 31 (genes listed for only part of it)
Step 1: 5-Phospho-alpha-D-ribose 1-diphosphate + L-Glutamine <=> 5-Phosphoribosylamine. 5-Phosphoribosylamine + Diphosphate + L-Glutamate <=> L-Glutamine + 5-Phospho-alpha-D-ribose 1-diphosphate + H2O (R01072, EC 2.4.2.14). Catalysed by amidophosphoribosyltransferase: purF (kuro4_12400).
Step 2: 5-Phosphoribosylamine <=> 5'-Phosphoribosylglycinamide. ATP + 5-Phosphoribosylamine + Glycine <=> ADP + Orthophosphate + 5'-Phosphoribosylglycinamide (R04144, EC 6.3.4.13). Catalysed by phosphoribosylamine---glycine ligase: purD (kuro4_12440).
Step 3: 5'-Phosphoribosylglycinamide <=> 5'-Phosphoribosyl-N-formylglycinamide. 10-Formyltetrahydrofolate + 5'-Phosphoribosylglycinamide <=> Tetrahydrofolate + 5'-Phosphoribosyl-N-formylglycinamide (R04325, EC 2.1.2.2). Catalysed by phosphoribosylglycinamide formyltransferase 1: purN (kuro4_12420).
Step 4: 5'-Phosphoribosyl-N-formylglycinamide <=> 2-(Formamido)-N1-(5'-phosphoribosyl)acetamidine. ATP + 5'-Phosphoribosyl-N-formylglycinamide + L-Glutamine + H2O <=> ADP + Orthophosphate + 2-(Formamido)-N1-(5'-phosphoribosyl)acetamidine + L-Glutamate (R04463, EC 6.3.5.3). Catalysed by phosphoribosylformylglycinamidine synthase subunit PurS: purS (kuro4_12370); phosphoribosylformylglycinamidine synthase subunit PurQ / glutaminase: purQ (kuro4_12380); phosphoribosylformylglycinamidine synthase subunit PurL: purL (kuro4_12390).
Step 5: 2-(Formamido)-N1-(5'-phosphoribosyl)acetamidine <=> Aminoimidazole ribotide. ATP + 2-(Formamido)-N1-(5'-phosphoribosyl)acetamidine <=> ADP + Orthophosphate + Aminoimidazole ribotide (R04208, EC 6.3.3.1). Catalysed by phosphoribosylformylglycinamidine cyclo-ligase: purM (kuro4_12410).
Step 6: Aminoimidazole ribotide <=> 5-Carboxyamino-1-(5-phospho-D-ribosyl)imidazole. Reaction R07404.
Step 7: 5-Carboxyamino-1-(5-phospho-D-ribosyl)imidazole <=> 1-(5-Phospho-D-ribosyl)-5-amino-4-imidazolecarboxylate (R07405, EC 5.4.99.18). Catalysed by 5-(carboxyamino)imidazole ribonucleotide mutase: purE (kuro4_12340).
Step 8: 1-(5-Phospho-D-ribosyl)-5-amino-4-imidazolecarboxylate <=> 1-(5'-Phosphoribosyl)-5-amino-4-(N-succinocarboxamide)-imidazole. ATP + 1-(5-Phospho-D-ribosyl)-5-amino-4-imidazolecarboxylate + L-Aspartate <=> ADP + Orthophosphate + 1-(5'-Phosphoribosyl)-5-amino-4-(N-succinocarboxamide)-imidazole (R04591, EC 6.3.2.6). Catalysed by phosphoribosylaminoimidazole-succinocarboxamide synthase: purC (kuro4_12360).
Step 9: 1-(5'-Phosphoribosyl)-5-amino-4-(N-succinocarboxamide)-imidazole <=> 1-(5'-Phosphoribosyl)-5-amino-4-imidazolecarboxamide. 1-(5'-Phosphoribosyl)-5-amino-4-(N-succinocarboxamide)-imidazole <=> Fumarate + 1-(5'-Phosphoribosyl)-5-amino-4-imidazolecarboxamide (R04559, EC 4.3.2.2). Catalysed by adenylosuccinate lyase: kuro4_12350.
Step 10: 1-(5'-Phosphoribosyl)-5-amino-4-imidazolecarboxamide <=> 1-(5'-Phosphoribosyl)-5-formamido-4-imidazolecarboxamide. 10-Formyltetrahydrofolate + 1-(5'-Phosphoribosyl)-5-amino-4-imidazolecarboxamide <=> Tetrahydrofolate + 1-(5'-Phosphoribosyl)-5-formamido-4-imidazolecarboxamide (R04560, EC 2.1.2.3). Catalysed by phosphoribosylaminoimidazolecarboxamide formyltransferase / IMP cyclohydrolase: purH (kuro4_12430).
Step 11: 1-(5'-Phosphoribosyl)-5-formamido-4-imidazolecarboxamide <=> IMP. IMP + H2O <=> 1-(5'-Phosphoribosyl)-5-formamido-4-imidazolecarboxamide (R01127, EC 3.5.4.10). Catalysed by phosphoribosylaminoimidazolecarboxamide formyltransferase / IMP cyclohydrolase: purH.

Reaction sequence 32 (genes listed for only part of it)
Step 1: GTP <=> 2,5-Diamino-6-(5-phospho-D-ribosylamino)pyrimidin-4(3H)-one. GTP + 4 H2O <=> Formate + 2,5-Diamino-6-(5-phospho-D-ribosylamino)pyrimidin-4(3H)-one + 2 Orthophosphate (R00425, EC 3.5.4.25). Catalysed by 3,4-dihydroxy 2-butanone 4-phosphate synthase / GTP cyclohydrolase II: ribBA (kuro4_24610).
Step 2: 2,5-Diamino-6-(5-phospho-D-ribosylamino)pyrimidin-4(3H)-one <=> 5-Amino-6-(5'-phosphoribosylamino)uracil. 2,5-Diamino-6-(5-phospho-D-ribosylamino)pyrimidin-4(3H)-one + H2O <=> 5-Amino-6-(5'-phosphoribosylamino)uracil + Ammonia (R03459, EC 3.5.4.26). Catalysed by diaminohydroxyphosphoribosylaminopyrimidine deaminase / 5-amino-6-(5-phosphoribosylamino)uracil reductase: kuro4_24590.
Step 3: 5-Amino-6-(5'-phosphoribosylamino)uracil <=> 5-Amino-6-(5'-phospho-D-ribitylamino)uracil. 5-Amino-6-(5'-phospho-D-ribitylamino)uracil + NADP+ <=> 5-Amino-6-(5'-phosphoribosylamino)uracil + NADPH + H+ (R03458, EC 1.1.1.193). Catalysed by diaminohydroxyphosphoribosylaminopyrimidine deaminase / 5-amino-6-(5-phosphoribosylamino)uracil reductase: kuro4_24590.
Step 4: 5-Amino-6-(5'-phospho-D-ribitylamino)uracil <=> 5-Amino-6-(1-D-ribitylamino)uracil. Reaction R07280.
Step 5: New starting compound: D-Ribulose 5-phosphate <=> L-3,4-Dihydroxybutan-2-one 4-phosphate. D-Ribulose 5-phosphate <=> L-3,4-Dihydroxybutan-2-one 4-phosphate + Formate (R07281, EC 4.1.99.12). Catalysed by 3,4-dihydroxy 2-butanone 4-phosphate synthase / GTP cyclohydrolase II: ribBA.
Step 6: 5-Amino-6-(1-D-ribitylamino)uracil + L-3,4-Dihydroxybutan-2-one 4-phosphate <=> 6,7-Dimethyl-8-(D-ribityl)lumazine. 5-Amino-6-(1-D-ribitylamino)uracil + L-3,4-Dihydroxybutan-2-one 4-phosphate <=> 6,7-Dimethyl-8-(D-ribityl)lumazine + 2 H2O + Orthophosphate (R04457, EC 2.5.1.78). Catalysed by 6,7-dimethyl-8-ribityllumazine synthase: ribH (kuro4_24620).
Step 7: 6,7-Dimethyl-8-(D-ribityl)lumazine <=> Riboflavin. 2 6,7-Dimethyl-8-(D-ribityl)lumazine <=> Riboflavin + 5-Amino-6-(1-D-ribitylamino)uracil (R00066, EC 2.5.1.9). Catalysed by riboflavin synthase: kuro4_24600.
Step 8: Riboflavin <=> FMN. ATP + Riboflavin <=> ADP + FMN (R00549, EC 2.7.1.26). Catalysed by riboflavin kinase / FMN adenylyltransferase: kuro4_17500.
Step 9: FMN <=> FAD. ATP + FMN <=> Diphosphate + FAD (R00161, EC 2.7.7.2). Catalysed by riboflavin kinase / FMN adenylyltransferase: kuro4_17500.

Reaction sequence 33
Step 1: ADP <=> dADP. dADP + Thioredoxin disulfide + H2O <=> Thioredoxin + ADP (R02017, EC 1.17.4.1). Catalysed by ribonucleoside-diphosphate reductase alpha chain: nrdJ (kuro4_21540).
Step 2: dADP <=> dATP. ATP + dADP <=> ADP + dATP (R01137, EC 2.7.4.6). Catalysed by nucleoside-diphosphate kinase: ndk.
Step 3: New starting compound: GDP <=> dGDP. dGDP + Thioredoxin disulfide + H2O <=> GDP + Thioredoxin (R02019, EC 1.17.4.1). Catalysed by ribonucleoside-diphosphate reductase alpha chain: nrdJ.
Step 4: dGDP <=> dGTP. ATP + dGDP <=> ADP + dGTP (R01857, EC 2.7.4.6). Catalysed by nucleoside-diphosphate kinase: ndk.
Step 5: New starting compound: CDP <=> dCDP. dCDP + Thioredoxin disulfide + H2O <=> Thioredoxin + CDP (R02024, EC 1.17.4.1). Catalysed by ribonucleoside-diphosphate reductase alpha chain: nrdJ.
Step 6: dCDP <=> dCTP. ATP + dCDP <=> ADP + dCTP (R02326, EC 2.7.4.6). Catalysed by nucleoside-diphosphate kinase: ndk.
Step 7: New starting compound: UDP <=> dUDP. dUDP + Thioredoxin disulfide + H2O <=> Thioredoxin + UDP (R02018, EC 1.17.4.1). Catalysed by ribonucleoside-diphosphate reductase alpha chain: nrdJ.
Step 8: dUDP <=> dUTP. ATP + dUDP <=> ADP + dUTP (R02331, EC 2.7.4.6). Catalysed by nucleoside-diphosphate kinase: ndk.

Reaction sequence 34 (genes listed for only part of it)
Step 1: L-Aspartate <=> 4-Phospho-L-aspartate. Reaction R00480 (kuro4_17610), as in step 1 of reaction sequence 4.
Step 2: 4-Phospho-L-aspartate <=> L-Aspartate 4-semialdehyde. Reaction R02291 (asd), as in step 2 of reaction sequence 4.
Step 3: L-Aspartate 4-semialdehyde <=> L-Homoserine. Reaction R01773 (kuro4_18560), as in step 3 of reaction sequence 9. Alternatively: Reaction R01775 (kuro4_18560), as in step 3 of reaction sequence 9.
Step 4: L-Homoserine <=> O-Succinyl-L-homoserine. Succinyl-CoA + L-Homoserine <=> CoA + O-Succinyl-L-homoserine (R01777, EC 2.3.1.46). Catalysed by homoserine O-acetyltransferase/O-succinyltransferase: metX (kuro4_11290).
Step 5: O-Succinyl-L-homoserine <=> L-Cystathionine. Reaction R03260.
Step 6: From the product of step 3: L-Homoserine <=> O-Phospho-L-homoserine. Reaction R01771 (thrB), as in step 4 of reaction sequence 9.
Step 7: O-Phospho-L-homoserine <=> L-Cystathionine. Reaction R13363.
Step 8: L-Cystathionine <=> L-Homocysteine. Reaction R01286.
Step 9: L-Homocysteine <=> L-Methionine. 5-Methyltetrahydrofolate + L-Homocysteine <=> Tetrahydrofolate + L-Methionine (R00946, EC 2.1.1.13). Catalysed by 5-methyltetrahydrofolate--homocysteine methyltransferase: metH (kuro4_13010).

Reaction sequence 35
Step 1: Chorismate <=> Anthranilate. Chorismate + Ammonia <=> Anthranilate + Pyruvate + H2O (R00985, EC 4.1.3.27). Catalysed by anthranilate synthase component I: parB (kuro4_01830). Alternatively: Chorismate + L-Glutamine <=> Anthranilate + Pyruvate + L-Glutamate (R00986, EC 4.1.3.27). Catalysed by anthranilate synthase component I: parB.
Step 2: Anthranilate <=> N-(5-Phospho-D-ribosyl)anthranilate. N-(5-Phospho-D-ribosyl)anthranilate + Diphosphate <=> Anthranilate + 5-Phospho-alpha-D-ribose 1-diphosphate (R01073, EC 2.4.2.18). Catalysed by anthranilate phosphoribosyltransferase: trpD (kuro4_23390).
Step 3: N-(5-Phospho-D-ribosyl)anthranilate <=> 1-(2-Carboxyphenylamino)-1-deoxy-D-ribulose 5-phosphate (R03509, EC 5.3.1.24). Catalysed by phosphoribosylanthranilate isomerase: trpF (kuro4_23410).
Step 4: 1-(2-Carboxyphenylamino)-1-deoxy-D-ribulose 5-phosphate <=> Indoleglycerol phosphate. 1-(2-Carboxyphenylamino)-1-deoxy-D-ribulose 5-phosphate <=> Indoleglycerol phosphate + CO2 + H2O (R03508, EC 4.1.1.48). Catalysed by indole-3-glycerol phosphate synthase: trpC (kuro4_23400).
Step 5: Indoleglycerol phosphate <=> L-Tryptophan. L-Serine + Indoleglycerol phosphate <=> L-Tryptophan + D-Glyceraldehyde 3-phosphate + H2O (R02722, EC 4.2.1.20). Catalysed by tryptophan synthase alpha chain: trpA (kuro4_23430); tryptophan synthase beta chain: trpB_2 (kuro4_23420); tryptophan synthase beta chain: trpB_1 (kuro4_05980).

Reaction sequence 36
Step 1: L-Glutamine <=> Carbamoyl phosphate. 2 ATP + L-Glutamine + HCO3- + H2O <=> 2 ADP + Orthophosphate + L-Glutamate + Carbamoyl phosphate (R00575, EC 6.3.5.5). Catalysed by carbamoyl-phosphate synthase large subunit: kuro4_11400, kuro4_19420; carbamoyl-phosphate synthase small subunit: carA_1 (kuro4_11390), carA_2 (kuro4_19410).
Step 2: Carbamoyl phosphate <=> N-Carbamoyl-L-aspartate. Carbamoyl phosphate + L-Aspartate <=> Orthophosphate + N-Carbamoyl-L-aspartate (R01397, EC 2.1.3.2). Catalysed by aspartate carbamoyltransferase catalytic subunit: pyrB (kuro4_19390).
Step 3: N-Carbamoyl-L-aspartate <=> (S)-Dihydroorotate. (S)-Dihydroorotate + H2O <=> N-Carbamoyl-L-aspartate (R01993, EC 3.5.2.3). Catalysed by dihydroorotase: pyrC_1 (kuro4_03080), kuro4_07600, kuro4_19230, kuro4_19240, pyrC_2 (kuro4_19400), kuro4_19440, kuro4_19470, kuro4_19480.
Step 4: (S)-Dihydroorotate <=> Orotate. (S)-Dihydroorotate + NAD+ <=> Orotate + H+ + NADH (R01869, EC 1.3.1.14). Catalysed by dihydroorotate dehydrogenase electron transfer subunit: pyrK (kuro4_03090); dihydroorotate dehydrogenase (NAD+) catalytic subunit: pyrD (kuro4_03100).
Step 5: Orotate + 5-Phospho-alpha-D-ribose 1-diphosphate <=> Orotidine 5'-phosphate. Orotidine 5'-phosphate + Diphosphate <=> Orotate + 5-Phospho-alpha-D-ribose 1-diphosphate (R01870, EC 2.4.2.10). Catalysed by orotate phosphoribosyltransferase: pyrE (kuro4_03150).
Step 6: Orotidine 5'-phosphate <=> UMP. Orotidine 5'-phosphate <=> UMP + CO2 (R00965, EC 4.1.1.23). Catalysed by orotidine-5'-phosphate decarboxylase: pyrF (kuro4_03130).

Reaction sequence 37 (genes listed for only part of it)
Step 1: Acetyl-CoA <=> Pyruvate. Reaction R01196 (kuro4_04750, kuro4_23730, kuro4_23830, kuro4_04740, kuro4_23740, porD, kuro4_23720, kuro4_04770, kuro4_23710, kuro4_23840, kuro4_02550, korA_1, kuro4_17930, kuro4_18710, kuro4_20200, kuro4_23560, korA_2, kuro4_02560, korB_1, korB_2, kuro4_18700, kuro4_20190, kuro4_23550, korB_3), as in the alternative to steps 1-3 of reaction sequence 26.
Step 2: Pyruvate <=> Oxaloacetate. ATP + Pyruvate + HCO3- <=> ADP + Orthophosphate + Oxaloacetate (R00344, EC 6.4.1.1). Catalysed by pyruvate carboxylase subunit B: kuro4_07310.
Step 3: Oxaloacetate <=> (S)-Malate. Reaction R00342.
Step 4: (S)-Malate <=> Fumarate. (S)-Malate <=> Fumarate + H2O (R01082, EC 4.2.1.2). Catalysed by fumarate hydratase subunit alpha: kuro4_13260; fumarate hydratase subunit beta: kuro4_13270.
Step 5: Fumarate <=> Succinate. Fumarate + Coenzyme M + Coenzyme B <=> Succinate + Coenzyme M 7-mercaptoheptanoylthreonine-phosphate heterodisulfide (R10660, EC 1.3.4.1). Catalysed by fumarate reductase (CoM/CoB) subunit A: kuro4_13740, kuro4_28190.
Step 6: Succinate <=> Succinyl-CoA. ATP + Succinate + CoA <=> ADP + Orthophosphate + Succinyl-CoA (R00405, EC 6.2.1.5). Catalysed by succinyl-CoA synthetase alpha subunit: kuro4_12860, kuro4_23510, kuro4_26680; succinyl-CoA synthetase beta subunit: sucC_1 (kuro4_12850), kuro4_23520, sucC_2 (kuro4_26690).
Step 7: Succinyl-CoA <=> 2-Oxoglutarate. 2 Reduced ferredoxin + Succinyl-CoA + CO2 + 2 H+ <=> 2 Oxidized ferredoxin + 2-Oxoglutarate + CoA (R01197, EC 1.2.7.11, 1.2.7.3). Catalysed by 2-oxoglutarate/2-oxoacid ferredoxin oxidoreductase subunit alpha: kuro4_02550, korA_1, kuro4_17930, kuro4_18710, kuro4_20200, kuro4_23560, korA_2; 2-oxoglutarate/2-oxoacid ferredoxin oxidoreductase subunit beta: kuro4_02560, korB_1, korB_2, kuro4_18700, kuro4_20190, kuro4_23550, korB_3; 2-oxoglutarate ferredoxin oxidoreductase subunit delta: kuro4_02540, kuro4_17920, kuro4_18720, kuro4_23570; 2-oxoglutarate ferredoxin oxidoreductase subunit gamma: kuro4_02570, korC_1 (kuro4_12840), korC_2 (kuro4_17950), kuro4_18690, kuro4_20180, korC_3 (kuro4_23540), korC_4 (kuro4_26700).

Reaction sequence 38 (genes listed for only part of it)
Step 1: Malonyl-[acyl-carrier protein] <=> Malonyl-[acp] methyl ester. Reaction R09543.
Step 2: Malonyl-[acp] methyl ester <=> 3-Ketoglutaryl-[acp] methyl ester. Malonyl-[acp] methyl ester + Malonyl-[acyl-carrier protein] <=> 3-Ketoglutaryl-[acp] methyl ester + CO2 + Acyl-carrier protein (R10115, EC 2.3.1.179). Catalysed by 3-oxoacyl-[acyl-carrier-protein] synthase II: kuro4_15620.
Step 3: 3-Ketoglutaryl-[acp] methyl ester <=> 3-Hydroxyglutaryl-[acp] methyl ester. 3-Ketoglutaryl-[acp] methyl ester + NADPH + H+ <=> 3-Hydroxyglutaryl-[acp] methyl ester + NADP+ (R10116, EC 1.1.1.100). Catalysed by 3-oxoacyl-[acyl-carrier protein] reductase: fabG, kuro4_15600, kuro4_27380.
Step 4: 3-Hydroxyglutaryl-[acp] methyl ester <=> Enoylglutaryl-[acp] methyl ester. 3-Hydroxyglutaryl-[acp] methyl ester <=> Enoylglutaryl-[acp] methyl ester + H2O (R10117, EC 4.2.1.59). Catalysed by 3-hydroxyacyl-[acyl-carrier-protein] dehydratase: fabZ.
Step 5: Enoylglutaryl-[acp] methyl ester <=> Glutaryl-[acp] methyl ester. Reaction R10118.
Step 6: Glutaryl-[acp] methyl ester <=> 3-Ketopimeloyl-[acp] methyl ester. Glutaryl-[acp] methyl ester + Malonyl-[acyl-carrier protein] <=> 3-Ketopimeloyl-[acp] methyl ester + CO2 + Acyl-carrier protein (R10119, EC 2.3.1.179). Catalysed by 3-oxoacyl-[acyl-carrier-protein] synthase II: kuro4_15620.
Step 7: 3-Ketopimeloyl-[acp] methyl ester <=> 3-Hydroxypimeloyl-[acp] methyl ester. 3-Ketopimeloyl-[acp] methyl ester + NADPH + H+ <=> 3-Hydroxypimeloyl-[acp] methyl ester + NADP+ (R10120, EC 1.1.1.100). Catalysed by 3-oxoacyl-[acyl-carrier protein] reductase: fabG, kuro4_15600, kuro4_27380.

This pathway is Metabolic pathways - Gelria sp. Kuro-4.
KEGG pathway gek01100
